Fatty Acid Biosynthesis in an organism or community that the file does not name
Subsystem of 2016_01_18_meoh_models (marichards/methanococcus), a genome-scale metabolic model of an organism or community that the file does not name. It holds 13 reactions and 1 gene.

1. 5-methyl-hexanoyl-ACP:malonyl-[acyl-carrier-protein] C-acyltransferase (decarboxylating), EC 2.3.1.0
   H+ + 5-methyl-hexanoyl-ACP + Malonyl-acyl-carrierprotein- => CO2 + ACP + 7-methyl-3-oxo-octanoyl-ACP  (cytosol)
   Genes: mmp1211

2. 4-methyl-3-oxo-hexanoyl-ACP:malonyl-[acyl-carrier-protein] C-acyltransferase (decarboxylating), EC 2.3.1.0
   H+ + Malonyl-acyl-carrierprotein- + 2-methylbutyryl-ACP => CO2 + ACP + 4-methyl-3-oxo-hexanoyl-ACP  (cytosol)
   Genes: mmp1211

3. 9-methyl-decanoyl-ACP:malonyl-[acyl-carrier-protein] C-acyltransferase (decarboxylating), EC 2.3.1.0
   H+ + Malonyl-acyl-carrierprotein- + 9-methyl-decanoyl-ACP => CO2 + ACP + 11-methyl-3-oxo-dodecanoyl-ACP  (cytosol)
   Genes: mmp1211

4. 12-methyl-tetra-decanoyl-ACP:malonyl-[acyl-carrier-protein] C-acyltransferase (decarboxylating), EC 2.3.1.0
   H+ + Malonyl-acyl-carrierprotein- + 12-methyl-tetra-decanoyl-ACP => CO2 + ACP + 14-methyl-3-oxo-hexa-decanoyl-ACP  (cytosol)
   Genes: mmp1211

5. 8-methyl-decanoyl-ACP:malonyl-[acyl-carrier-protein] C-acyltransferase (decarboxylating), EC 2.3.1.0
   H+ + Malonyl-acyl-carrierprotein- + 8-methyl-decanoyl-ACP => CO2 + ACP + 10-methyl-3-oxo-dodecanoyl-ACP  (cytosol)
   Genes: mmp1211

6. 3-methylbutanoyl-ACP:malonyl-[acyl-carrier-protein] C-acyltransferase (decarboxylating), EC 2.3.1.0
   H+ + Malonyl-acyl-carrierprotein- + isovaleryl-ACP => CO2 + ACP + 5-methyl-3-oxo-hexanoyl-ACP  (cytosol)
   Genes: mmp1211

7. 11-methyl-dodecanoyl-ACP:malonyl-[acyl-carrier-protein] C-acyltransferase (decarboxylating), EC 2.3.1.0
   H+ + Malonyl-acyl-carrierprotein- + 11-methyl-dodecanoyl-ACP => CO2 + ACP + 13-methyl-3-oxo-tetra-decanoyl-ACP  (cytosol)
   Genes: mmp1211

8. 13-methyl-tetra-decanoyl-ACP:malonyl-[acyl-carrier-protein] C-acyltransferase (decarboxylating), EC 2.3.1.0
   H+ + Malonyl-acyl-carrierprotein- + 13-methyl-tetra-decanoyl-ACP => CO2 + ACP + 15-methyl-3-oxo-hexa-decanoyl-ACP  (cytosol)
   Genes: mmp1211

9. 7-methyl-octanoyl-ACP:malonyl-[acyl-carrier-protein] C-acyltransferase (decarboxylating), EC 2.3.1.0
   H+ + Malonyl-acyl-carrierprotein- + 7-methyl-octanoyl-ACP => CO2 + ACP + 9-methyl-3-oxo-decanoyl-ACP  (cytosol)
   Genes: mmp1211

10. 6-methyl-octanoyl-ACP:malonyl-[acyl-carrier-protein] C-acyltransferase (decarboxylating), EC 2.3.1.0
   H+ + Malonyl-acyl-carrierprotein- + 6-methyl-octanoyl-ACP => CO2 + ACP + 8-methyl-3-oxo-decanoyl-ACP  (cytosol)
   Genes: mmp1211

11. CoA:apo-[acyl-carrier-protein] pantetheinephosphotransferase, EC 2.7.8.7
   CoA + apo-ACP => ACP + Adenosine 3-5-bisphosphate  (cytosol)

12. 10-methyl-dodecanoyl-ACP:malonyl-[acyl-carrier-protein] C-acyltransferase (decarboxylating), EC 2.3.1.0
   H+ + Malonyl-acyl-carrierprotein- + 10-methyl-dodecanoyl-ACP => CO2 + ACP + 12-methyl-3-oxo-tetra-decanoyl-ACP  (cytosol)
   Genes: mmp1211

13. 4-methyl-hexanoyl-ACP:malonyl-[acyl-carrier-protein] C-acyltransferase (decarboxylating), EC 2.3.1.0
   H+ + Malonyl-acyl-carrierprotein- + 4-methyl-hexanoyl-ACP => CO2 + ACP + 6-methyl-3-oxo-octanoyl-ACP  (cytosol)
   Genes: mmp1211